Reactions with no subsystem in Komagataella phaffii GS115 (part 99 of 128)
Subsystem of modelPP_Humantransferin (edkerk/pcSecYeastSpecies), a genome-scale metabolic model of Komagataella phaffii GS115. It holds 18083 reactions and 849 genes.

15751. r_PAS_chr3_0072_peptide_translation
   1202 H2O + 601 ATP + 601 GTP + 13 L-Tyrosyl-tRNA(Tyr) + 18 L-Alanyl-tRNA(Ala) + 13 L-Arginyl-tRNA(Arg) + 13 L-Asparaginyl-tRNA(Asn) + 4 L-Cysteinyl-tRNA(Cys) + 8 L-Glutaminyl-tRNA(Gln) + 14 Glycyl-tRNA(Gly) + 6 L-Histidyl-tRNA(His) + 14 L-Isoleucyl-tRNA(Ile) + 41 L-Leucyl-tRNA(Leu) + 16 L-Lysine-tRNA (Lys) + 5 L-Methionyl-tRNA (Met) + 17 L-Phenylalanyl-tRNA(Phe) + 10 L-Prolyl-tRNA(Pro) + 33 L-Seryl-tRNA(Ser) + 18 L-Threonyl-tRNA(Thr) + 5 L-Tryptophanyl-tRNA(Trp) + 27 L-Valyl-tRNA(Val) + 13 L-Aspartyl-tRNA(Asp) + 12 L-Glutamyl-tRNA(Glu) → 1202 H+ + 1202 Phosphate + 601 ADP + 601 GDP + 13 tRNA(Tyr) + 18 tRNA(Ala) + 13 tRNA(Arg) + 13 tRNA(Asn) + 4 tRNA(Cys) + 8 tRNA(Gln) + 14 tRNA(Gly) + 6 tRNA(His) + 14 tRNA(Ile) + 41 tRNA(Leu) + 16 tRNA(Lys) + 5 tRNA(Met) + 17 tRNA(Phe) + 10 tRNA(Pro) + 33 tRNA(Ser) + 18 tRNA(Thr) + 5 tRNA(Trp) + 27 tRNA(Val) + 13 tRNA(Asp) + 12 tRNA (Glu) + PAS_chr3_0072_peptide  (cytoplasm)

15752. r_PAS_chr3_0073_peptide_translation
   2962 H2O + 1481 ATP + 1481 GTP + 23 L-Tyrosyl-tRNA(Tyr) + 48 L-Alanyl-tRNA(Ala) + 51 L-Arginyl-tRNA(Arg) + 26 L-Asparaginyl-tRNA(Asn) + 7 L-Cysteinyl-tRNA(Cys) + 24 L-Glutaminyl-tRNA(Gln) + 41 Glycyl-tRNA(Gly) + 13 L-Histidyl-tRNA(His) + 51 L-Isoleucyl-tRNA(Ile) + 67 L-Leucyl-tRNA(Leu) + 53 L-Lysine-tRNA (Lys) + 13 L-Methionyl-tRNA (Met) + 39 L-Phenylalanyl-tRNA(Phe) + 30 L-Prolyl-tRNA(Pro) + 74 L-Seryl-tRNA(Ser) + 37 L-Threonyl-tRNA(Thr) + 5 L-Tryptophanyl-tRNA(Trp) + 44 L-Valyl-tRNA(Val) + 40 L-Aspartyl-tRNA(Asp) + 54 L-Glutamyl-tRNA(Glu) → 2962 H+ + 2962 Phosphate + 1481 ADP + 1481 GDP + 23 tRNA(Tyr) + 48 tRNA(Ala) + 51 tRNA(Arg) + 26 tRNA(Asn) + 7 tRNA(Cys) + 24 tRNA(Gln) + 41 tRNA(Gly) + 13 tRNA(His) + 51 tRNA(Ile) + 67 tRNA(Leu) + 53 tRNA(Lys) + 13 tRNA(Met) + 39 tRNA(Phe) + 30 tRNA(Pro) + 74 tRNA(Ser) + 37 tRNA(Thr) + 5 tRNA(Trp) + 44 tRNA(Val) + 40 tRNA(Asp) + 54 tRNA (Glu) + PAS_chr3_0073_peptide  (cytoplasm)

15753. r_PAS_chr3_0082_peptide_translation
   1750 H2O + 875 ATP + 875 GTP + 14 L-Tyrosyl-tRNA(Tyr) + 56 L-Alanyl-tRNA(Ala) + 12 L-Arginyl-tRNA(Arg) + 19 L-Asparaginyl-tRNA(Asn) + 11 L-Glutaminyl-tRNA(Gln) + 38 Glycyl-tRNA(Gly) + 7 L-Histidyl-tRNA(His) + 32 L-Isoleucyl-tRNA(Ile) + 37 L-Leucyl-tRNA(Leu) + 34 L-Lysine-tRNA (Lys) + 4 L-Methionyl-tRNA (Met) + 13 L-Phenylalanyl-tRNA(Phe) + 19 L-Prolyl-tRNA(Pro) + 29 L-Seryl-tRNA(Ser) + 21 L-Threonyl-tRNA(Thr) + 5 L-Tryptophanyl-tRNA(Trp) + 31 L-Valyl-tRNA(Val) + 29 L-Aspartyl-tRNA(Asp) + 26 L-Glutamyl-tRNA(Glu) → 1750 H+ + 1750 Phosphate + 875 ADP + 875 GDP + 14 tRNA(Tyr) + 56 tRNA(Ala) + 12 tRNA(Arg) + 19 tRNA(Asn) + 11 tRNA(Gln) + 38 tRNA(Gly) + 7 tRNA(His) + 32 tRNA(Ile) + 37 tRNA(Leu) + 34 tRNA(Lys) + 4 tRNA(Met) + 13 tRNA(Phe) + 19 tRNA(Pro) + 29 tRNA(Ser) + 21 tRNA(Thr) + 5 tRNA(Trp) + 31 tRNA(Val) + 29 tRNA(Asp) + 26 tRNA (Glu) + PAS_chr3_0082_peptide  (cytoplasm)

15754. r_PAS_chr3_0085_peptide_translation
   2258 H2O + 1129 ATP + 1129 GTP + 15 L-Tyrosyl-tRNA(Tyr) + 51 L-Alanyl-tRNA(Ala) + 22 L-Arginyl-tRNA(Arg) + 22 L-Asparaginyl-tRNA(Asn) + 5 L-Cysteinyl-tRNA(Cys) + 14 L-Glutaminyl-tRNA(Gln) + 42 Glycyl-tRNA(Gly) + 17 L-Histidyl-tRNA(His) + 43 L-Isoleucyl-tRNA(Ile) + 53 L-Leucyl-tRNA(Leu) + 38 L-Lysine-tRNA (Lys) + 18 L-Methionyl-tRNA (Met) + 18 L-Phenylalanyl-tRNA(Phe) + 25 L-Prolyl-tRNA(Pro) + 37 L-Seryl-tRNA(Ser) + 33 L-Threonyl-tRNA(Thr) + L-Tryptophanyl-tRNA(Trp) + 43 L-Valyl-tRNA(Val) + 25 L-Aspartyl-tRNA(Asp) + 42 L-Glutamyl-tRNA(Glu) → 2258 H+ + 2258 Phosphate + 1129 ADP + 1129 GDP + 15 tRNA(Tyr) + 51 tRNA(Ala) + 22 tRNA(Arg) + 22 tRNA(Asn) + 5 tRNA(Cys) + 14 tRNA(Gln) + 42 tRNA(Gly) + 17 tRNA(His) + 43 tRNA(Ile) + 53 tRNA(Leu) + 38 tRNA(Lys) + 18 tRNA(Met) + 18 tRNA(Phe) + 25 tRNA(Pro) + 37 tRNA(Ser) + 33 tRNA(Thr) + tRNA(Trp) + 43 tRNA(Val) + 25 tRNA(Asp) + 42 tRNA (Glu) + PAS_chr3_0085_peptide  (cytoplasm)

15755. r_PAS_chr3_0095_peptide_translation
   2430 H2O + 1215 ATP + 1215 GTP + 27 L-Tyrosyl-tRNA(Tyr) + 32 L-Alanyl-tRNA(Ala) + 18 L-Arginyl-tRNA(Arg) + 38 L-Asparaginyl-tRNA(Asn) + 6 L-Cysteinyl-tRNA(Cys) + 25 L-Glutaminyl-tRNA(Gln) + 41 Glycyl-tRNA(Gly) + 19 L-Histidyl-tRNA(His) + 48 L-Isoleucyl-tRNA(Ile) + 54 L-Leucyl-tRNA(Leu) + 29 L-Lysine-tRNA (Lys) + 18 L-Methionyl-tRNA (Met) + 28 L-Phenylalanyl-tRNA(Phe) + 25 L-Prolyl-tRNA(Pro) + 48 L-Seryl-tRNA(Ser) + 33 L-Threonyl-tRNA(Thr) + 5 L-Tryptophanyl-tRNA(Trp) + 45 L-Valyl-tRNA(Val) + 34 L-Aspartyl-tRNA(Asp) + 34 L-Glutamyl-tRNA(Glu) → 2430 H+ + 2430 Phosphate + 1215 ADP + 1215 GDP + 27 tRNA(Tyr) + 32 tRNA(Ala) + 18 tRNA(Arg) + 38 tRNA(Asn) + 6 tRNA(Cys) + 25 tRNA(Gln) + 41 tRNA(Gly) + 19 tRNA(His) + 48 tRNA(Ile) + 54 tRNA(Leu) + 29 tRNA(Lys) + 18 tRNA(Met) + 28 tRNA(Phe) + 25 tRNA(Pro) + 48 tRNA(Ser) + 33 tRNA(Thr) + 5 tRNA(Trp) + 45 tRNA(Val) + 34 tRNA(Asp) + 34 tRNA (Glu) + PAS_chr3_0095_peptide  (cytoplasm)

15756. r_PAS_chr3_0099_peptide_translation
   1550 H2O + 775 ATP + 775 GTP + 13 L-Tyrosyl-tRNA(Tyr) + 31 L-Alanyl-tRNA(Ala) + 16 L-Arginyl-tRNA(Arg) + 19 L-Asparaginyl-tRNA(Asn) + 13 L-Glutaminyl-tRNA(Gln) + 30 Glycyl-tRNA(Gly) + 4 L-Histidyl-tRNA(His) + 26 L-Isoleucyl-tRNA(Ile) + 47 L-Leucyl-tRNA(Leu) + 28 L-Lysine-tRNA (Lys) + 7 L-Methionyl-tRNA (Met) + 15 L-Phenylalanyl-tRNA(Phe) + 15 L-Prolyl-tRNA(Pro) + 38 L-Seryl-tRNA(Ser) + 26 L-Threonyl-tRNA(Thr) + 2 L-Tryptophanyl-tRNA(Trp) + 24 L-Valyl-tRNA(Val) + 14 L-Aspartyl-tRNA(Asp) + 19 L-Glutamyl-tRNA(Glu) → 1550 H+ + 1550 Phosphate + 775 ADP + 775 GDP + 13 tRNA(Tyr) + 31 tRNA(Ala) + 16 tRNA(Arg) + 19 tRNA(Asn) + 13 tRNA(Gln) + 30 tRNA(Gly) + 4 tRNA(His) + 26 tRNA(Ile) + 47 tRNA(Leu) + 28 tRNA(Lys) + 7 tRNA(Met) + 15 tRNA(Phe) + 15 tRNA(Pro) + 38 tRNA(Ser) + 26 tRNA(Thr) + 2 tRNA(Trp) + 24 tRNA(Val) + 14 tRNA(Asp) + 19 tRNA (Glu) + PAS_chr3_0099_peptide  (cytoplasm)

15757. r_PAS_chr3_0100_peptide_translation
   1214 H2O + 607 ATP + 607 GTP + 15 L-Tyrosyl-tRNA(Tyr) + 17 L-Alanyl-tRNA(Ala) + 7 L-Arginyl-tRNA(Arg) + 10 L-Asparaginyl-tRNA(Asn) + 3 L-Cysteinyl-tRNA(Cys) + 14 L-Glutaminyl-tRNA(Gln) + 28 Glycyl-tRNA(Gly) + 5 L-Histidyl-tRNA(His) + 22 L-Isoleucyl-tRNA(Ile) + 27 L-Leucyl-tRNA(Leu) + 26 L-Lysine-tRNA (Lys) + 7 L-Methionyl-tRNA (Met) + 16 L-Phenylalanyl-tRNA(Phe) + 10 L-Prolyl-tRNA(Pro) + 30 L-Seryl-tRNA(Ser) + 20 L-Threonyl-tRNA(Thr) + 5 L-Tryptophanyl-tRNA(Trp) + 19 L-Valyl-tRNA(Val) + 9 L-Aspartyl-tRNA(Asp) + 13 L-Glutamyl-tRNA(Glu) → 1214 H+ + 1214 Phosphate + 607 ADP + 607 GDP + 15 tRNA(Tyr) + 17 tRNA(Ala) + 7 tRNA(Arg) + 10 tRNA(Asn) + 3 tRNA(Cys) + 14 tRNA(Gln) + 28 tRNA(Gly) + 5 tRNA(His) + 22 tRNA(Ile) + 27 tRNA(Leu) + 26 tRNA(Lys) + 7 tRNA(Met) + 16 tRNA(Phe) + 10 tRNA(Pro) + 30 tRNA(Ser) + 20 tRNA(Thr) + 5 tRNA(Trp) + 19 tRNA(Val) + 9 tRNA(Asp) + 13 tRNA (Glu) + PAS_chr3_0100_peptide  (cytoplasm)

15758. r_PAS_chr3_0104_peptide_translation
   734 H2O + 367 ATP + 367 GTP + 6 L-Tyrosyl-tRNA(Tyr) + 5 L-Alanyl-tRNA(Ala) + 9 L-Arginyl-tRNA(Arg) + 9 L-Asparaginyl-tRNA(Asn) + 3 L-Glutaminyl-tRNA(Gln) + 10 Glycyl-tRNA(Gly) + 16 L-Histidyl-tRNA(His) + 9 L-Isoleucyl-tRNA(Ile) + 13 L-Leucyl-tRNA(Leu) + 12 L-Lysine-tRNA (Lys) + 2 L-Methionyl-tRNA (Met) + 12 L-Phenylalanyl-tRNA(Phe) + 10 L-Prolyl-tRNA(Pro) + 13 L-Seryl-tRNA(Ser) + 14 L-Threonyl-tRNA(Thr) + 3 L-Tryptophanyl-tRNA(Trp) + 11 L-Valyl-tRNA(Val) + 14 L-Aspartyl-tRNA(Asp) + 12 L-Glutamyl-tRNA(Glu) → 734 H+ + 734 Phosphate + 367 ADP + 367 GDP + 6 tRNA(Tyr) + 5 tRNA(Ala) + 9 tRNA(Arg) + 9 tRNA(Asn) + 3 tRNA(Gln) + 10 tRNA(Gly) + 16 tRNA(His) + 9 tRNA(Ile) + 13 tRNA(Leu) + 12 tRNA(Lys) + 2 tRNA(Met) + 12 tRNA(Phe) + 10 tRNA(Pro) + 13 tRNA(Ser) + 14 tRNA(Thr) + 3 tRNA(Trp) + 11 tRNA(Val) + 14 tRNA(Asp) + 12 tRNA (Glu) + PAS_chr3_0104_peptide  (cytoplasm)

15759. r_PAS_chr3_0107_peptide_translation
   1982 H2O + 991 ATP + 991 GTP + 27 L-Tyrosyl-tRNA(Tyr) + 26 L-Alanyl-tRNA(Ala) + 13 L-Arginyl-tRNA(Arg) + 24 L-Asparaginyl-tRNA(Asn) + 4 L-Cysteinyl-tRNA(Cys) + 23 L-Glutaminyl-tRNA(Gln) + 32 Glycyl-tRNA(Gly) + 9 L-Histidyl-tRNA(His) + 16 L-Isoleucyl-tRNA(Ile) + 51 L-Leucyl-tRNA(Leu) + 40 L-Lysine-tRNA (Lys) + 14 L-Methionyl-tRNA (Met) + 29 L-Phenylalanyl-tRNA(Phe) + 24 L-Prolyl-tRNA(Pro) + 43 L-Seryl-tRNA(Ser) + 27 L-Threonyl-tRNA(Thr) + 8 L-Tryptophanyl-tRNA(Trp) + 29 L-Valyl-tRNA(Val) + 31 L-Aspartyl-tRNA(Asp) + 25 L-Glutamyl-tRNA(Glu) → 1982 H+ + 1982 Phosphate + 991 ADP + 991 GDP + 27 tRNA(Tyr) + 26 tRNA(Ala) + 13 tRNA(Arg) + 24 tRNA(Asn) + 4 tRNA(Cys) + 23 tRNA(Gln) + 32 tRNA(Gly) + 9 tRNA(His) + 16 tRNA(Ile) + 51 tRNA(Leu) + 40 tRNA(Lys) + 14 tRNA(Met) + 29 tRNA(Phe) + 24 tRNA(Pro) + 43 tRNA(Ser) + 27 tRNA(Thr) + 8 tRNA(Trp) + 29 tRNA(Val) + 31 tRNA(Asp) + 25 tRNA (Glu) + PAS_chr3_0107_peptide  (cytoplasm)

15760. r_PAS_chr3_0124_peptide_translation
   1974 H2O + 987 ATP + 987 GTP + 22 L-Tyrosyl-tRNA(Tyr) + 34 L-Alanyl-tRNA(Ala) + 23 L-Arginyl-tRNA(Arg) + 22 L-Asparaginyl-tRNA(Asn) + 9 L-Cysteinyl-tRNA(Cys) + 11 L-Glutaminyl-tRNA(Gln) + 34 Glycyl-tRNA(Gly) + 9 L-Histidyl-tRNA(His) + 34 L-Isoleucyl-tRNA(Ile) + 60 L-Leucyl-tRNA(Leu) + 32 L-Lysine-tRNA (Lys) + 11 L-Methionyl-tRNA (Met) + 19 L-Phenylalanyl-tRNA(Phe) + 24 L-Prolyl-tRNA(Pro) + 25 L-Seryl-tRNA(Ser) + 20 L-Threonyl-tRNA(Thr) + 5 L-Tryptophanyl-tRNA(Trp) + 38 L-Valyl-tRNA(Val) + 34 L-Aspartyl-tRNA(Asp) + 27 L-Glutamyl-tRNA(Glu) → 1974 H+ + 1974 Phosphate + 987 ADP + 987 GDP + 22 tRNA(Tyr) + 34 tRNA(Ala) + 23 tRNA(Arg) + 22 tRNA(Asn) + 9 tRNA(Cys) + 11 tRNA(Gln) + 34 tRNA(Gly) + 9 tRNA(His) + 34 tRNA(Ile) + 60 tRNA(Leu) + 32 tRNA(Lys) + 11 tRNA(Met) + 19 tRNA(Phe) + 24 tRNA(Pro) + 25 tRNA(Ser) + 20 tRNA(Thr) + 5 tRNA(Trp) + 38 tRNA(Val) + 34 tRNA(Asp) + 27 tRNA (Glu) + PAS_chr3_0124_peptide  (cytoplasm)

15761. r_PAS_chr3_0141_peptide_translation
   2358 H2O + 1179 ATP + 1179 GTP + 23 L-Tyrosyl-tRNA(Tyr) + 56 L-Alanyl-tRNA(Ala) + 18 L-Arginyl-tRNA(Arg) + 24 L-Asparaginyl-tRNA(Asn) + 12 L-Cysteinyl-tRNA(Cys) + 19 L-Glutaminyl-tRNA(Gln) + 51 Glycyl-tRNA(Gly) + 13 L-Histidyl-tRNA(His) + 45 L-Isoleucyl-tRNA(Ile) + 61 L-Leucyl-tRNA(Leu) + 27 L-Lysine-tRNA (Lys) + 16 L-Methionyl-tRNA (Met) + 29 L-Phenylalanyl-tRNA(Phe) + 18 L-Prolyl-tRNA(Pro) + 34 L-Seryl-tRNA(Ser) + 34 L-Threonyl-tRNA(Thr) + 10 L-Tryptophanyl-tRNA(Trp) + 42 L-Valyl-tRNA(Val) + 24 L-Aspartyl-tRNA(Asp) + 33 L-Glutamyl-tRNA(Glu) → 2358 H+ + 2358 Phosphate + 1179 ADP + 1179 GDP + 23 tRNA(Tyr) + 56 tRNA(Ala) + 18 tRNA(Arg) + 24 tRNA(Asn) + 12 tRNA(Cys) + 19 tRNA(Gln) + 51 tRNA(Gly) + 13 tRNA(His) + 45 tRNA(Ile) + 61 tRNA(Leu) + 27 tRNA(Lys) + 16 tRNA(Met) + 29 tRNA(Phe) + 18 tRNA(Pro) + 34 tRNA(Ser) + 34 tRNA(Thr) + 10 tRNA(Trp) + 42 tRNA(Val) + 24 tRNA(Asp) + 33 tRNA (Glu) + PAS_chr3_0141_peptide  (cytoplasm)

15762. r_PAS_chr3_0144_peptide_translation
   2362 H2O + 1181 ATP + 1181 GTP + 17 L-Tyrosyl-tRNA(Tyr) + 43 L-Alanyl-tRNA(Ala) + 26 L-Arginyl-tRNA(Arg) + 32 L-Asparaginyl-tRNA(Asn) + 9 L-Cysteinyl-tRNA(Cys) + 26 L-Glutaminyl-tRNA(Gln) + 29 Glycyl-tRNA(Gly) + 8 L-Histidyl-tRNA(His) + 43 L-Isoleucyl-tRNA(Ile) + 59 L-Leucyl-tRNA(Leu) + 39 L-Lysine-tRNA (Lys) + 13 L-Methionyl-tRNA (Met) + 27 L-Phenylalanyl-tRNA(Phe) + 32 L-Prolyl-tRNA(Pro) + 31 L-Seryl-tRNA(Ser) + 41 L-Threonyl-tRNA(Thr) + 4 L-Tryptophanyl-tRNA(Trp) + 35 L-Valyl-tRNA(Val) + 36 L-Aspartyl-tRNA(Asp) + 40 L-Glutamyl-tRNA(Glu) → 2362 H+ + 2362 Phosphate + 1181 ADP + 1181 GDP + 17 tRNA(Tyr) + 43 tRNA(Ala) + 26 tRNA(Arg) + 32 tRNA(Asn) + 9 tRNA(Cys) + 26 tRNA(Gln) + 29 tRNA(Gly) + 8 tRNA(His) + 43 tRNA(Ile) + 59 tRNA(Leu) + 39 tRNA(Lys) + 13 tRNA(Met) + 27 tRNA(Phe) + 32 tRNA(Pro) + 31 tRNA(Ser) + 41 tRNA(Thr) + 4 tRNA(Trp) + 35 tRNA(Val) + 36 tRNA(Asp) + 40 tRNA (Glu) + PAS_chr3_0144_peptide  (cytoplasm)

15763. r_PAS_chr3_0156_peptide_translation
   978 H2O + 489 ATP + 489 GTP + 4 L-Tyrosyl-tRNA(Tyr) + 16 L-Alanyl-tRNA(Ala) + 11 L-Arginyl-tRNA(Arg) + 7 L-Asparaginyl-tRNA(Asn) + 2 L-Cysteinyl-tRNA(Cys) + 7 L-Glutaminyl-tRNA(Gln) + 17 Glycyl-tRNA(Gly) + 6 L-Histidyl-tRNA(His) + 22 L-Isoleucyl-tRNA(Ile) + 29 L-Leucyl-tRNA(Leu) + 15 L-Lysine-tRNA (Lys) + 5 L-Methionyl-tRNA (Met) + 7 L-Phenylalanyl-tRNA(Phe) + 15 L-Prolyl-tRNA(Pro) + 17 L-Seryl-tRNA(Ser) + 13 L-Threonyl-tRNA(Thr) + 3 L-Tryptophanyl-tRNA(Trp) + 23 L-Valyl-tRNA(Val) + 13 L-Aspartyl-tRNA(Asp) + 12 L-Glutamyl-tRNA(Glu) → 978 H+ + 978 Phosphate + 489 ADP + 489 GDP + 4 tRNA(Tyr) + 16 tRNA(Ala) + 11 tRNA(Arg) + 7 tRNA(Asn) + 2 tRNA(Cys) + 7 tRNA(Gln) + 17 tRNA(Gly) + 6 tRNA(His) + 22 tRNA(Ile) + 29 tRNA(Leu) + 15 tRNA(Lys) + 5 tRNA(Met) + 7 tRNA(Phe) + 15 tRNA(Pro) + 17 tRNA(Ser) + 13 tRNA(Thr) + 3 tRNA(Trp) + 23 tRNA(Val) + 13 tRNA(Asp) + 12 tRNA (Glu) + PAS_chr3_0156_peptide  (cytoplasm)

15764. r_PAS_chr3_0157_peptide_translation
   862 H2O + 431 ATP + 431 GTP + 7 L-Tyrosyl-tRNA(Tyr) + 8 L-Alanyl-tRNA(Ala) + 19 L-Arginyl-tRNA(Arg) + 10 L-Asparaginyl-tRNA(Asn) + 4 L-Cysteinyl-tRNA(Cys) + 11 L-Glutaminyl-tRNA(Gln) + 9 Glycyl-tRNA(Gly) + 3 L-Histidyl-tRNA(His) + 18 L-Isoleucyl-tRNA(Ile) + 18 L-Leucyl-tRNA(Leu) + 13 L-Lysine-tRNA (Lys) + 8 L-Methionyl-tRNA (Met) + 9 L-Phenylalanyl-tRNA(Phe) + 10 L-Prolyl-tRNA(Pro) + 19 L-Seryl-tRNA(Ser) + 10 L-Threonyl-tRNA(Thr) + 2 L-Tryptophanyl-tRNA(Trp) + 10 L-Valyl-tRNA(Val) + 9 L-Aspartyl-tRNA(Asp) + 18 L-Glutamyl-tRNA(Glu) → 862 H+ + 862 Phosphate + 431 ADP + 431 GDP + 7 tRNA(Tyr) + 8 tRNA(Ala) + 19 tRNA(Arg) + 10 tRNA(Asn) + 4 tRNA(Cys) + 11 tRNA(Gln) + 9 tRNA(Gly) + 3 tRNA(His) + 18 tRNA(Ile) + 18 tRNA(Leu) + 13 tRNA(Lys) + 8 tRNA(Met) + 9 tRNA(Phe) + 10 tRNA(Pro) + 19 tRNA(Ser) + 10 tRNA(Thr) + 2 tRNA(Trp) + 10 tRNA(Val) + 9 tRNA(Asp) + 18 tRNA (Glu) + PAS_chr3_0157_peptide  (cytoplasm)

15765. r_PAS_chr3_0165_peptide_translation
   1634 H2O + 817 ATP + 817 GTP + 11 L-Tyrosyl-tRNA(Tyr) + 24 L-Alanyl-tRNA(Ala) + 13 L-Arginyl-tRNA(Arg) + 7 L-Asparaginyl-tRNA(Asn) + 3 L-Cysteinyl-tRNA(Cys) + 21 L-Glutaminyl-tRNA(Gln) + 22 Glycyl-tRNA(Gly) + 11 L-Histidyl-tRNA(His) + 26 L-Isoleucyl-tRNA(Ile) + 28 L-Leucyl-tRNA(Leu) + 37 L-Lysine-tRNA (Lys) + 10 L-Methionyl-tRNA (Met) + 34 L-Phenylalanyl-tRNA(Phe) + 21 L-Prolyl-tRNA(Pro) + 29 L-Seryl-tRNA(Ser) + 27 L-Threonyl-tRNA(Thr) + 2 L-Tryptophanyl-tRNA(Trp) + 24 L-Valyl-tRNA(Val) + 36 L-Aspartyl-tRNA(Asp) + 22 L-Glutamyl-tRNA(Glu) → 1634 H+ + 1634 Phosphate + 817 ADP + 817 GDP + 11 tRNA(Tyr) + 24 tRNA(Ala) + 13 tRNA(Arg) + 7 tRNA(Asn) + 3 tRNA(Cys) + 21 tRNA(Gln) + 22 tRNA(Gly) + 11 tRNA(His) + 26 tRNA(Ile) + 28 tRNA(Leu) + 37 tRNA(Lys) + 10 tRNA(Met) + 34 tRNA(Phe) + 21 tRNA(Pro) + 29 tRNA(Ser) + 27 tRNA(Thr) + 2 tRNA(Trp) + 24 tRNA(Val) + 36 tRNA(Asp) + 22 tRNA (Glu) + PAS_chr3_0165_peptide  (cytoplasm)

15766. r_PAS_chr3_0166_peptide_translation
   2634 H2O + 1317 ATP + 1317 GTP + 27 L-Tyrosyl-tRNA(Tyr) + 47 L-Alanyl-tRNA(Ala) + 30 L-Arginyl-tRNA(Arg) + 26 L-Asparaginyl-tRNA(Asn) + 2 L-Cysteinyl-tRNA(Cys) + 28 L-Glutaminyl-tRNA(Gln) + 41 Glycyl-tRNA(Gly) + 13 L-Histidyl-tRNA(His) + 41 L-Isoleucyl-tRNA(Ile) + 77 L-Leucyl-tRNA(Leu) + 51 L-Lysine-tRNA (Lys) + 19 L-Methionyl-tRNA (Met) + 33 L-Phenylalanyl-tRNA(Phe) + 26 L-Prolyl-tRNA(Pro) + 37 L-Seryl-tRNA(Ser) + 32 L-Threonyl-tRNA(Thr) + 7 L-Tryptophanyl-tRNA(Trp) + 38 L-Valyl-tRNA(Val) + 37 L-Aspartyl-tRNA(Asp) + 46 L-Glutamyl-tRNA(Glu) → 2634 H+ + 2634 Phosphate + 1317 ADP + 1317 GDP + 27 tRNA(Tyr) + 47 tRNA(Ala) + 30 tRNA(Arg) + 26 tRNA(Asn) + 2 tRNA(Cys) + 28 tRNA(Gln) + 41 tRNA(Gly) + 13 tRNA(His) + 41 tRNA(Ile) + 77 tRNA(Leu) + 51 tRNA(Lys) + 19 tRNA(Met) + 33 tRNA(Phe) + 26 tRNA(Pro) + 37 tRNA(Ser) + 32 tRNA(Thr) + 7 tRNA(Trp) + 38 tRNA(Val) + 37 tRNA(Asp) + 46 tRNA (Glu) + PAS_chr3_0166_peptide  (cytoplasm)

15767. r_PAS_chr3_0167_peptide_translation
   830 H2O + 415 ATP + 415 GTP + 5 L-Tyrosyl-tRNA(Tyr) + 16 L-Alanyl-tRNA(Ala) + 15 L-Arginyl-tRNA(Arg) + 7 L-Asparaginyl-tRNA(Asn) + 5 L-Cysteinyl-tRNA(Cys) + 7 L-Glutaminyl-tRNA(Gln) + 14 Glycyl-tRNA(Gly) + 4 L-Histidyl-tRNA(His) + 13 L-Isoleucyl-tRNA(Ile) + 21 L-Leucyl-tRNA(Leu) + 9 L-Lysine-tRNA (Lys) + 9 L-Methionyl-tRNA (Met) + 4 L-Phenylalanyl-tRNA(Phe) + 9 L-Prolyl-tRNA(Pro) + 10 L-Seryl-tRNA(Ser) + 14 L-Threonyl-tRNA(Thr) + 13 L-Valyl-tRNA(Val) + 15 L-Aspartyl-tRNA(Asp) + 17 L-Glutamyl-tRNA(Glu) → 830 H+ + 830 Phosphate + 415 ADP + 415 GDP + 5 tRNA(Tyr) + 16 tRNA(Ala) + 15 tRNA(Arg) + 7 tRNA(Asn) + 5 tRNA(Cys) + 7 tRNA(Gln) + 14 tRNA(Gly) + 4 tRNA(His) + 13 tRNA(Ile) + 21 tRNA(Leu) + 9 tRNA(Lys) + 9 tRNA(Met) + 4 tRNA(Phe) + 9 tRNA(Pro) + 10 tRNA(Ser) + 14 tRNA(Thr) + 13 tRNA(Val) + 15 tRNA(Asp) + 17 tRNA (Glu) + PAS_chr3_0167_peptide  (cytoplasm)

15768. r_PAS_chr3_0169_peptide_translation
   1262 H2O + 631 ATP + 631 GTP + 9 L-Tyrosyl-tRNA(Tyr) + 12 L-Alanyl-tRNA(Ala) + 17 L-Arginyl-tRNA(Arg) + 16 L-Asparaginyl-tRNA(Asn) + 3 L-Cysteinyl-tRNA(Cys) + 14 L-Glutaminyl-tRNA(Gln) + 19 Glycyl-tRNA(Gly) + 12 L-Histidyl-tRNA(His) + 20 L-Isoleucyl-tRNA(Ile) + 35 L-Leucyl-tRNA(Leu) + 22 L-Lysine-tRNA (Lys) + 10 L-Methionyl-tRNA (Met) + 11 L-Phenylalanyl-tRNA(Phe) + 12 L-Prolyl-tRNA(Pro) + 13 L-Seryl-tRNA(Ser) + 15 L-Threonyl-tRNA(Thr) + 7 L-Tryptophanyl-tRNA(Trp) + 23 L-Valyl-tRNA(Val) + 20 L-Aspartyl-tRNA(Asp) + 25 L-Glutamyl-tRNA(Glu) → 1262 H+ + 1262 Phosphate + 631 ADP + 631 GDP + 9 tRNA(Tyr) + 12 tRNA(Ala) + 17 tRNA(Arg) + 16 tRNA(Asn) + 3 tRNA(Cys) + 14 tRNA(Gln) + 19 tRNA(Gly) + 12 tRNA(His) + 20 tRNA(Ile) + 35 tRNA(Leu) + 22 tRNA(Lys) + 10 tRNA(Met) + 11 tRNA(Phe) + 12 tRNA(Pro) + 13 tRNA(Ser) + 15 tRNA(Thr) + 7 tRNA(Trp) + 23 tRNA(Val) + 20 tRNA(Asp) + 25 tRNA (Glu) + PAS_chr3_0169_peptide  (cytoplasm)

15769. r_PAS_chr3_0176_peptide_translation
   1718 H2O + 859 ATP + 859 GTP + 10 L-Tyrosyl-tRNA(Tyr) + 45 L-Alanyl-tRNA(Ala) + 11 L-Arginyl-tRNA(Arg) + 24 L-Asparaginyl-tRNA(Asn) + 7 L-Cysteinyl-tRNA(Cys) + 12 L-Glutaminyl-tRNA(Gln) + 37 Glycyl-tRNA(Gly) + 3 L-Histidyl-tRNA(His) + 28 L-Isoleucyl-tRNA(Ile) + 35 L-Leucyl-tRNA(Leu) + 29 L-Lysine-tRNA (Lys) + 10 L-Methionyl-tRNA (Met) + 15 L-Phenylalanyl-tRNA(Phe) + 13 L-Prolyl-tRNA(Pro) + 38 L-Seryl-tRNA(Ser) + 29 L-Threonyl-tRNA(Thr) + 3 L-Tryptophanyl-tRNA(Trp) + 32 L-Valyl-tRNA(Val) + 27 L-Aspartyl-tRNA(Asp) + 21 L-Glutamyl-tRNA(Glu) → 1718 H+ + 1718 Phosphate + 859 ADP + 859 GDP + 10 tRNA(Tyr) + 45 tRNA(Ala) + 11 tRNA(Arg) + 24 tRNA(Asn) + 7 tRNA(Cys) + 12 tRNA(Gln) + 37 tRNA(Gly) + 3 tRNA(His) + 28 tRNA(Ile) + 35 tRNA(Leu) + 29 tRNA(Lys) + 10 tRNA(Met) + 15 tRNA(Phe) + 13 tRNA(Pro) + 38 tRNA(Ser) + 29 tRNA(Thr) + 3 tRNA(Trp) + 32 tRNA(Val) + 27 tRNA(Asp) + 21 tRNA (Glu) + PAS_chr3_0176_peptide  (cytoplasm)

15770. r_PAS_chr3_0177_peptide_translation
   1178 H2O + 589 ATP + 589 GTP + 8 L-Tyrosyl-tRNA(Tyr) + 33 L-Alanyl-tRNA(Ala) + 11 L-Arginyl-tRNA(Arg) + 7 L-Asparaginyl-tRNA(Asn) + 2 L-Cysteinyl-tRNA(Cys) + 8 L-Glutaminyl-tRNA(Gln) + 31 Glycyl-tRNA(Gly) + L-Histidyl-tRNA(His) + 14 L-Isoleucyl-tRNA(Ile) + 31 L-Leucyl-tRNA(Leu) + 24 L-Lysine-tRNA (Lys) + 8 L-Methionyl-tRNA (Met) + 15 L-Phenylalanyl-tRNA(Phe) + 13 L-Prolyl-tRNA(Pro) + 20 L-Seryl-tRNA(Ser) + 21 L-Threonyl-tRNA(Thr) + L-Tryptophanyl-tRNA(Trp) + 27 L-Valyl-tRNA(Val) + 11 L-Aspartyl-tRNA(Asp) + 8 L-Glutamyl-tRNA(Glu) → 1178 H+ + 1178 Phosphate + 589 ADP + 589 GDP + 8 tRNA(Tyr) + 33 tRNA(Ala) + 11 tRNA(Arg) + 7 tRNA(Asn) + 2 tRNA(Cys) + 8 tRNA(Gln) + 31 tRNA(Gly) + tRNA(His) + 14 tRNA(Ile) + 31 tRNA(Leu) + 24 tRNA(Lys) + 8 tRNA(Met) + 15 tRNA(Phe) + 13 tRNA(Pro) + 20 tRNA(Ser) + 21 tRNA(Thr) + tRNA(Trp) + 27 tRNA(Val) + 11 tRNA(Asp) + 8 tRNA (Glu) + PAS_chr3_0177_peptide  (cytoplasm)

15771. r_PAS_chr3_0181_peptide_translation
   2530 H2O + 1265 ATP + 1265 GTP + 15 L-Tyrosyl-tRNA(Tyr) + 50 L-Alanyl-tRNA(Ala) + 35 L-Arginyl-tRNA(Arg) + 24 L-Asparaginyl-tRNA(Asn) + 9 L-Cysteinyl-tRNA(Cys) + 14 L-Glutaminyl-tRNA(Gln) + 44 Glycyl-tRNA(Gly) + 14 L-Histidyl-tRNA(His) + 39 L-Isoleucyl-tRNA(Ile) + 56 L-Leucyl-tRNA(Leu) + 35 L-Lysine-tRNA (Lys) + 17 L-Methionyl-tRNA (Met) + 28 L-Phenylalanyl-tRNA(Phe) + 38 L-Prolyl-tRNA(Pro) + 47 L-Seryl-tRNA(Ser) + 35 L-Threonyl-tRNA(Thr) + 4 L-Tryptophanyl-tRNA(Trp) + 52 L-Valyl-tRNA(Val) + 36 L-Aspartyl-tRNA(Asp) + 40 L-Glutamyl-tRNA(Glu) → 2530 H+ + 2530 Phosphate + 1265 ADP + 1265 GDP + 15 tRNA(Tyr) + 50 tRNA(Ala) + 35 tRNA(Arg) + 24 tRNA(Asn) + 9 tRNA(Cys) + 14 tRNA(Gln) + 44 tRNA(Gly) + 14 tRNA(His) + 39 tRNA(Ile) + 56 tRNA(Leu) + 35 tRNA(Lys) + 17 tRNA(Met) + 28 tRNA(Phe) + 38 tRNA(Pro) + 47 tRNA(Ser) + 35 tRNA(Thr) + 4 tRNA(Trp) + 52 tRNA(Val) + 36 tRNA(Asp) + 40 tRNA (Glu) + PAS_chr3_0181_peptide  (cytoplasm)

15772. r_PAS_chr3_0184_peptide_translation
   1974 H2O + 987 ATP + 987 GTP + 29 L-Tyrosyl-tRNA(Tyr) + 24 L-Alanyl-tRNA(Ala) + 14 L-Arginyl-tRNA(Arg) + 31 L-Asparaginyl-tRNA(Asn) + 6 L-Cysteinyl-tRNA(Cys) + 28 L-Glutaminyl-tRNA(Gln) + 29 Glycyl-tRNA(Gly) + 13 L-Histidyl-tRNA(His) + 26 L-Isoleucyl-tRNA(Ile) + 38 L-Leucyl-tRNA(Leu) + 42 L-Lysine-tRNA (Lys) + 11 L-Methionyl-tRNA (Met) + 21 L-Phenylalanyl-tRNA(Phe) + 23 L-Prolyl-tRNA(Pro) + 39 L-Seryl-tRNA(Ser) + 24 L-Threonyl-tRNA(Thr) + 3 L-Tryptophanyl-tRNA(Trp) + 38 L-Valyl-tRNA(Val) + 26 L-Aspartyl-tRNA(Asp) + 28 L-Glutamyl-tRNA(Glu) → 1974 H+ + 1974 Phosphate + 987 ADP + 987 GDP + 29 tRNA(Tyr) + 24 tRNA(Ala) + 14 tRNA(Arg) + 31 tRNA(Asn) + 6 tRNA(Cys) + 28 tRNA(Gln) + 29 tRNA(Gly) + 13 tRNA(His) + 26 tRNA(Ile) + 38 tRNA(Leu) + 42 tRNA(Lys) + 11 tRNA(Met) + 21 tRNA(Phe) + 23 tRNA(Pro) + 39 tRNA(Ser) + 24 tRNA(Thr) + 3 tRNA(Trp) + 38 tRNA(Val) + 26 tRNA(Asp) + 28 tRNA (Glu) + PAS_chr3_0184_peptide  (cytoplasm)

15773. r_PAS_chr3_0188_peptide_translation
   2246 H2O + 1123 ATP + 1123 GTP + 12 L-Tyrosyl-tRNA(Tyr) + 45 L-Alanyl-tRNA(Ala) + 18 L-Arginyl-tRNA(Arg) + 25 L-Asparaginyl-tRNA(Asn) + 3 L-Cysteinyl-tRNA(Cys) + 22 L-Glutaminyl-tRNA(Gln) + 42 Glycyl-tRNA(Gly) + 12 L-Histidyl-tRNA(His) + 43 L-Isoleucyl-tRNA(Ile) + 53 L-Leucyl-tRNA(Leu) + 35 L-Lysine-tRNA (Lys) + 11 L-Methionyl-tRNA (Met) + 28 L-Phenylalanyl-tRNA(Phe) + 24 L-Prolyl-tRNA(Pro) + 40 L-Seryl-tRNA(Ser) + 32 L-Threonyl-tRNA(Thr) + 6 L-Tryptophanyl-tRNA(Trp) + 46 L-Valyl-tRNA(Val) + 30 L-Aspartyl-tRNA(Asp) + 34 L-Glutamyl-tRNA(Glu) → 2246 H+ + 2246 Phosphate + 1123 ADP + 1123 GDP + 12 tRNA(Tyr) + 45 tRNA(Ala) + 18 tRNA(Arg) + 25 tRNA(Asn) + 3 tRNA(Cys) + 22 tRNA(Gln) + 42 tRNA(Gly) + 12 tRNA(His) + 43 tRNA(Ile) + 53 tRNA(Leu) + 35 tRNA(Lys) + 11 tRNA(Met) + 28 tRNA(Phe) + 24 tRNA(Pro) + 40 tRNA(Ser) + 32 tRNA(Thr) + 6 tRNA(Trp) + 46 tRNA(Val) + 30 tRNA(Asp) + 34 tRNA (Glu) + PAS_chr3_0188_peptide  (cytoplasm)

15774. r_PAS_chr3_0198_peptide_translation
   1162 H2O + 581 ATP + 581 GTP + 10 L-Tyrosyl-tRNA(Tyr) + 19 L-Alanyl-tRNA(Ala) + 14 L-Arginyl-tRNA(Arg) + 6 L-Asparaginyl-tRNA(Asn) + 7 L-Cysteinyl-tRNA(Cys) + 7 L-Glutaminyl-tRNA(Gln) + 20 Glycyl-tRNA(Gly) + 6 L-Histidyl-tRNA(His) + 27 L-Isoleucyl-tRNA(Ile) + 26 L-Leucyl-tRNA(Leu) + 8 L-Lysine-tRNA (Lys) + 7 L-Methionyl-tRNA (Met) + 21 L-Phenylalanyl-tRNA(Phe) + 14 L-Prolyl-tRNA(Pro) + 24 L-Seryl-tRNA(Ser) + 18 L-Threonyl-tRNA(Thr) + 8 L-Tryptophanyl-tRNA(Trp) + 19 L-Valyl-tRNA(Val) + 13 L-Aspartyl-tRNA(Asp) + 16 L-Glutamyl-tRNA(Glu) → 1162 H+ + 1162 Phosphate + 581 ADP + 581 GDP + 10 tRNA(Tyr) + 19 tRNA(Ala) + 14 tRNA(Arg) + 6 tRNA(Asn) + 7 tRNA(Cys) + 7 tRNA(Gln) + 20 tRNA(Gly) + 6 tRNA(His) + 27 tRNA(Ile) + 26 tRNA(Leu) + 8 tRNA(Lys) + 7 tRNA(Met) + 21 tRNA(Phe) + 14 tRNA(Pro) + 24 tRNA(Ser) + 18 tRNA(Thr) + 8 tRNA(Trp) + 19 tRNA(Val) + 13 tRNA(Asp) + 16 tRNA (Glu) + PAS_chr3_0198_peptide  (cytoplasm)

15775. r_PAS_chr3_0199_peptide_translation
   2122 H2O + 1061 ATP + 1061 GTP + 27 L-Tyrosyl-tRNA(Tyr) + 28 L-Alanyl-tRNA(Ala) + 25 L-Arginyl-tRNA(Arg) + 29 L-Asparaginyl-tRNA(Asn) + 7 L-Cysteinyl-tRNA(Cys) + 20 L-Glutaminyl-tRNA(Gln) + 26 Glycyl-tRNA(Gly) + 11 L-Histidyl-tRNA(His) + 39 L-Isoleucyl-tRNA(Ile) + 52 L-Leucyl-tRNA(Leu) + 36 L-Lysine-tRNA (Lys) + 10 L-Methionyl-tRNA (Met) + 23 L-Phenylalanyl-tRNA(Phe) + 20 L-Prolyl-tRNA(Pro) + 45 L-Seryl-tRNA(Ser) + 34 L-Threonyl-tRNA(Thr) + 6 L-Tryptophanyl-tRNA(Trp) + 27 L-Valyl-tRNA(Val) + 35 L-Aspartyl-tRNA(Asp) + 30 L-Glutamyl-tRNA(Glu) → 2122 H+ + 2122 Phosphate + 1061 ADP + 1061 GDP + 27 tRNA(Tyr) + 28 tRNA(Ala) + 25 tRNA(Arg) + 29 tRNA(Asn) + 7 tRNA(Cys) + 20 tRNA(Gln) + 26 tRNA(Gly) + 11 tRNA(His) + 39 tRNA(Ile) + 52 tRNA(Leu) + 36 tRNA(Lys) + 10 tRNA(Met) + 23 tRNA(Phe) + 20 tRNA(Pro) + 45 tRNA(Ser) + 34 tRNA(Thr) + 6 tRNA(Trp) + 27 tRNA(Val) + 35 tRNA(Asp) + 30 tRNA (Glu) + PAS_chr3_0199_peptide  (cytoplasm)

15776. r_PAS_chr3_0215_peptide_translation
   1526 H2O + 763 ATP + 763 GTP + 30 L-Tyrosyl-tRNA(Tyr) + 13 L-Alanyl-tRNA(Ala) + 22 L-Arginyl-tRNA(Arg) + 22 L-Asparaginyl-tRNA(Asn) + 8 L-Cysteinyl-tRNA(Cys) + 9 L-Glutaminyl-tRNA(Gln) + 17 Glycyl-tRNA(Gly) + 12 L-Histidyl-tRNA(His) + 19 L-Isoleucyl-tRNA(Ile) + 25 L-Leucyl-tRNA(Leu) + 24 L-Lysine-tRNA (Lys) + 9 L-Methionyl-tRNA (Met) + 29 L-Phenylalanyl-tRNA(Phe) + 15 L-Prolyl-tRNA(Pro) + 27 L-Seryl-tRNA(Ser) + 19 L-Threonyl-tRNA(Thr) + 9 L-Tryptophanyl-tRNA(Trp) + 20 L-Valyl-tRNA(Val) + 26 L-Aspartyl-tRNA(Asp) + 26 L-Glutamyl-tRNA(Glu) → 1526 H+ + 1526 Phosphate + 763 ADP + 763 GDP + 30 tRNA(Tyr) + 13 tRNA(Ala) + 22 tRNA(Arg) + 22 tRNA(Asn) + 8 tRNA(Cys) + 9 tRNA(Gln) + 17 tRNA(Gly) + 12 tRNA(His) + 19 tRNA(Ile) + 25 tRNA(Leu) + 24 tRNA(Lys) + 9 tRNA(Met) + 29 tRNA(Phe) + 15 tRNA(Pro) + 27 tRNA(Ser) + 19 tRNA(Thr) + 9 tRNA(Trp) + 20 tRNA(Val) + 26 tRNA(Asp) + 26 tRNA (Glu) + PAS_chr3_0215_peptide  (cytoplasm)

15777. r_PAS_chr3_0216_peptide_translation
   1666 H2O + 833 ATP + 833 GTP + 16 L-Tyrosyl-tRNA(Tyr) + 34 L-Alanyl-tRNA(Ala) + 21 L-Arginyl-tRNA(Arg) + 17 L-Asparaginyl-tRNA(Asn) + 5 L-Cysteinyl-tRNA(Cys) + 11 L-Glutaminyl-tRNA(Gln) + 31 Glycyl-tRNA(Gly) + 5 L-Histidyl-tRNA(His) + 24 L-Isoleucyl-tRNA(Ile) + 33 L-Leucyl-tRNA(Leu) + 28 L-Lysine-tRNA (Lys) + 6 L-Methionyl-tRNA (Met) + 22 L-Phenylalanyl-tRNA(Phe) + 20 L-Prolyl-tRNA(Pro) + 16 L-Seryl-tRNA(Ser) + 28 L-Threonyl-tRNA(Thr) + 4 L-Tryptophanyl-tRNA(Trp) + 34 L-Valyl-tRNA(Val) + 22 L-Aspartyl-tRNA(Asp) + 39 L-Glutamyl-tRNA(Glu) → 1666 H+ + 1666 Phosphate + 833 ADP + 833 GDP + 16 tRNA(Tyr) + 34 tRNA(Ala) + 21 tRNA(Arg) + 17 tRNA(Asn) + 5 tRNA(Cys) + 11 tRNA(Gln) + 31 tRNA(Gly) + 5 tRNA(His) + 24 tRNA(Ile) + 33 tRNA(Leu) + 28 tRNA(Lys) + 6 tRNA(Met) + 22 tRNA(Phe) + 20 tRNA(Pro) + 16 tRNA(Ser) + 28 tRNA(Thr) + 4 tRNA(Trp) + 34 tRNA(Val) + 22 tRNA(Asp) + 39 tRNA (Glu) + PAS_chr3_0216_peptide  (cytoplasm)

15778. r_PAS_chr3_0218_peptide_translation
   1846 H2O + 923 ATP + 923 GTP + 22 L-Tyrosyl-tRNA(Tyr) + 15 L-Alanyl-tRNA(Ala) + 28 L-Arginyl-tRNA(Arg) + 21 L-Asparaginyl-tRNA(Asn) + 5 L-Cysteinyl-tRNA(Cys) + 14 L-Glutaminyl-tRNA(Gln) + 27 Glycyl-tRNA(Gly) + 17 L-Histidyl-tRNA(His) + 37 L-Isoleucyl-tRNA(Ile) + 49 L-Leucyl-tRNA(Leu) + 31 L-Lysine-tRNA (Lys) + 6 L-Methionyl-tRNA (Met) + 26 L-Phenylalanyl-tRNA(Phe) + 27 L-Prolyl-tRNA(Pro) + 31 L-Seryl-tRNA(Ser) + 26 L-Threonyl-tRNA(Thr) + 5 L-Tryptophanyl-tRNA(Trp) + 34 L-Valyl-tRNA(Val) + 17 L-Aspartyl-tRNA(Asp) + 23 L-Glutamyl-tRNA(Glu) → 1846 H+ + 1846 Phosphate + 923 ADP + 923 GDP + 22 tRNA(Tyr) + 15 tRNA(Ala) + 28 tRNA(Arg) + 21 tRNA(Asn) + 5 tRNA(Cys) + 14 tRNA(Gln) + 27 tRNA(Gly) + 17 tRNA(His) + 37 tRNA(Ile) + 49 tRNA(Leu) + 31 tRNA(Lys) + 6 tRNA(Met) + 26 tRNA(Phe) + 27 tRNA(Pro) + 31 tRNA(Ser) + 26 tRNA(Thr) + 5 tRNA(Trp) + 34 tRNA(Val) + 17 tRNA(Asp) + 23 tRNA (Glu) + PAS_chr3_0218_peptide  (cytoplasm)

15779. r_PAS_chr3_0222_peptide_translation
   922 H2O + 461 ATP + 461 GTP + 16 L-Tyrosyl-tRNA(Tyr) + 17 L-Alanyl-tRNA(Ala) + 8 L-Arginyl-tRNA(Arg) + 10 L-Asparaginyl-tRNA(Asn) + L-Cysteinyl-tRNA(Cys) + 8 L-Glutaminyl-tRNA(Gln) + 10 Glycyl-tRNA(Gly) + 3 L-Histidyl-tRNA(His) + 12 L-Isoleucyl-tRNA(Ile) + 25 L-Leucyl-tRNA(Leu) + 10 L-Lysine-tRNA (Lys) + 5 L-Methionyl-tRNA (Met) + 14 L-Phenylalanyl-tRNA(Phe) + 14 L-Prolyl-tRNA(Pro) + 18 L-Seryl-tRNA(Ser) + 18 L-Threonyl-tRNA(Thr) + 7 L-Tryptophanyl-tRNA(Trp) + 24 L-Valyl-tRNA(Val) + 2 L-Aspartyl-tRNA(Asp) + 8 L-Glutamyl-tRNA(Glu) → 922 H+ + 922 Phosphate + 461 ADP + 461 GDP + 16 tRNA(Tyr) + 17 tRNA(Ala) + 8 tRNA(Arg) + 10 tRNA(Asn) + tRNA(Cys) + 8 tRNA(Gln) + 10 tRNA(Gly) + 3 tRNA(His) + 12 tRNA(Ile) + 25 tRNA(Leu) + 10 tRNA(Lys) + 5 tRNA(Met) + 14 tRNA(Phe) + 14 tRNA(Pro) + 18 tRNA(Ser) + 18 tRNA(Thr) + 7 tRNA(Trp) + 24 tRNA(Val) + 2 tRNA(Asp) + 8 tRNA (Glu) + PAS_chr3_0222_peptide  (cytoplasm)

15780. r_PAS_chr3_0225_peptide_translation
   1966 H2O + 983 ATP + 983 GTP + 11 L-Tyrosyl-tRNA(Tyr) + 36 L-Alanyl-tRNA(Ala) + 17 L-Arginyl-tRNA(Arg) + 25 L-Asparaginyl-tRNA(Asn) + 4 L-Cysteinyl-tRNA(Cys) + 18 L-Glutaminyl-tRNA(Gln) + 45 Glycyl-tRNA(Gly) + 13 L-Histidyl-tRNA(His) + 32 L-Isoleucyl-tRNA(Ile) + 60 L-Leucyl-tRNA(Leu) + 27 L-Lysine-tRNA (Lys) + 6 L-Methionyl-tRNA (Met) + 19 L-Phenylalanyl-tRNA(Phe) + 17 L-Prolyl-tRNA(Pro) + 46 L-Seryl-tRNA(Ser) + 21 L-Threonyl-tRNA(Thr) + L-Tryptophanyl-tRNA(Trp) + 37 L-Valyl-tRNA(Val) + 27 L-Aspartyl-tRNA(Asp) + 29 L-Glutamyl-tRNA(Glu) → 1966 H+ + 1966 Phosphate + 983 ADP + 983 GDP + 11 tRNA(Tyr) + 36 tRNA(Ala) + 17 tRNA(Arg) + 25 tRNA(Asn) + 4 tRNA(Cys) + 18 tRNA(Gln) + 45 tRNA(Gly) + 13 tRNA(His) + 32 tRNA(Ile) + 60 tRNA(Leu) + 27 tRNA(Lys) + 6 tRNA(Met) + 19 tRNA(Phe) + 17 tRNA(Pro) + 46 tRNA(Ser) + 21 tRNA(Thr) + tRNA(Trp) + 37 tRNA(Val) + 27 tRNA(Asp) + 29 tRNA (Glu) + PAS_chr3_0225_peptide  (cytoplasm)

15781. r_PAS_chr3_0226_peptide_translation
   2046 H2O + 1023 ATP + 1023 GTP + 13 L-Tyrosyl-tRNA(Tyr) + 26 L-Alanyl-tRNA(Ala) + 22 L-Arginyl-tRNA(Arg) + 19 L-Asparaginyl-tRNA(Asn) + 6 L-Cysteinyl-tRNA(Cys) + 7 L-Glutaminyl-tRNA(Gln) + 32 Glycyl-tRNA(Gly) + 6 L-Histidyl-tRNA(His) + 46 L-Isoleucyl-tRNA(Ile) + 71 L-Leucyl-tRNA(Leu) + 19 L-Lysine-tRNA (Lys) + 10 L-Methionyl-tRNA (Met) + 35 L-Phenylalanyl-tRNA(Phe) + 21 L-Prolyl-tRNA(Pro) + 58 L-Seryl-tRNA(Ser) + 36 L-Threonyl-tRNA(Thr) + 4 L-Tryptophanyl-tRNA(Trp) + 40 L-Valyl-tRNA(Val) + 19 L-Aspartyl-tRNA(Asp) + 21 L-Glutamyl-tRNA(Glu) → 2046 H+ + 2046 Phosphate + 1023 ADP + 1023 GDP + 13 tRNA(Tyr) + 26 tRNA(Ala) + 22 tRNA(Arg) + 19 tRNA(Asn) + 6 tRNA(Cys) + 7 tRNA(Gln) + 32 tRNA(Gly) + 6 tRNA(His) + 46 tRNA(Ile) + 71 tRNA(Leu) + 19 tRNA(Lys) + 10 tRNA(Met) + 35 tRNA(Phe) + 21 tRNA(Pro) + 58 tRNA(Ser) + 36 tRNA(Thr) + 4 tRNA(Trp) + 40 tRNA(Val) + 19 tRNA(Asp) + 21 tRNA (Glu) + PAS_chr3_0226_peptide  (cytoplasm)

15782. r_PAS_chr3_0230_peptide_translation
   2634 H2O + 1317 ATP + 1317 GTP + 11 L-Tyrosyl-tRNA(Tyr) + 63 L-Alanyl-tRNA(Ala) + 28 L-Arginyl-tRNA(Arg) + 30 L-Asparaginyl-tRNA(Asn) + 3 L-Cysteinyl-tRNA(Cys) + 20 L-Glutaminyl-tRNA(Gln) + 62 Glycyl-tRNA(Gly) + 7 L-Histidyl-tRNA(His) + 43 L-Isoleucyl-tRNA(Ile) + 45 L-Leucyl-tRNA(Leu) + 52 L-Lysine-tRNA (Lys) + 9 L-Methionyl-tRNA (Met) + 31 L-Phenylalanyl-tRNA(Phe) + 28 L-Prolyl-tRNA(Pro) + 45 L-Seryl-tRNA(Ser) + 42 L-Threonyl-tRNA(Thr) + L-Tryptophanyl-tRNA(Trp) + 38 L-Valyl-tRNA(Val) + 48 L-Aspartyl-tRNA(Asp) + 52 L-Glutamyl-tRNA(Glu) → 2634 H+ + 2634 Phosphate + 1317 ADP + 1317 GDP + 11 tRNA(Tyr) + 63 tRNA(Ala) + 28 tRNA(Arg) + 30 tRNA(Asn) + 3 tRNA(Cys) + 20 tRNA(Gln) + 62 tRNA(Gly) + 7 tRNA(His) + 43 tRNA(Ile) + 45 tRNA(Leu) + 52 tRNA(Lys) + 9 tRNA(Met) + 31 tRNA(Phe) + 28 tRNA(Pro) + 45 tRNA(Ser) + 42 tRNA(Thr) + tRNA(Trp) + 38 tRNA(Val) + 48 tRNA(Asp) + 52 tRNA (Glu) + PAS_chr3_0230_peptide  (cytoplasm)

15783. r_PAS_chr3_0236_peptide_translation
   1326 H2O + 663 ATP + 663 GTP + 24 L-Tyrosyl-tRNA(Tyr) + 24 L-Alanyl-tRNA(Ala) + 12 L-Arginyl-tRNA(Arg) + 9 L-Asparaginyl-tRNA(Asn) + 3 L-Cysteinyl-tRNA(Cys) + 11 L-Glutaminyl-tRNA(Gln) + 21 Glycyl-tRNA(Gly) + 10 L-Histidyl-tRNA(His) + 25 L-Isoleucyl-tRNA(Ile) + 42 L-Leucyl-tRNA(Leu) + 16 L-Lysine-tRNA (Lys) + 5 L-Methionyl-tRNA (Met) + 26 L-Phenylalanyl-tRNA(Phe) + 12 L-Prolyl-tRNA(Pro) + 16 L-Seryl-tRNA(Ser) + 26 L-Threonyl-tRNA(Thr) + 8 L-Tryptophanyl-tRNA(Trp) + 23 L-Valyl-tRNA(Val) + 8 L-Aspartyl-tRNA(Asp) + 10 L-Glutamyl-tRNA(Glu) → 1326 H+ + 1326 Phosphate + 663 ADP + 663 GDP + 24 tRNA(Tyr) + 24 tRNA(Ala) + 12 tRNA(Arg) + 9 tRNA(Asn) + 3 tRNA(Cys) + 11 tRNA(Gln) + 21 tRNA(Gly) + 10 tRNA(His) + 25 tRNA(Ile) + 42 tRNA(Leu) + 16 tRNA(Lys) + 5 tRNA(Met) + 26 tRNA(Phe) + 12 tRNA(Pro) + 16 tRNA(Ser) + 26 tRNA(Thr) + 8 tRNA(Trp) + 23 tRNA(Val) + 8 tRNA(Asp) + 10 tRNA (Glu) + PAS_chr3_0236_peptide  (cytoplasm)

15784. r_PAS_chr3_0244_peptide_translation
   478 H2O + 239 ATP + 239 GTP + 2 L-Tyrosyl-tRNA(Tyr) + 8 L-Alanyl-tRNA(Ala) + 7 L-Arginyl-tRNA(Arg) + 9 L-Asparaginyl-tRNA(Asn) + 2 L-Cysteinyl-tRNA(Cys) + 2 L-Glutaminyl-tRNA(Gln) + Glycyl-tRNA(Gly) + 3 L-Histidyl-tRNA(His) + 8 L-Isoleucyl-tRNA(Ile) + 14 L-Leucyl-tRNA(Leu) + 9 L-Lysine-tRNA (Lys) + 3 L-Methionyl-tRNA (Met) + 8 L-Phenylalanyl-tRNA(Phe) + 8 L-Prolyl-tRNA(Pro) + 3 L-Seryl-tRNA(Ser) + 6 L-Threonyl-tRNA(Thr) + L-Tryptophanyl-tRNA(Trp) + 6 L-Valyl-tRNA(Val) + 8 L-Aspartyl-tRNA(Asp) + 11 L-Glutamyl-tRNA(Glu) → 478 H+ + 478 Phosphate + 239 ADP + 239 GDP + 2 tRNA(Tyr) + 8 tRNA(Ala) + 7 tRNA(Arg) + 9 tRNA(Asn) + 2 tRNA(Cys) + 2 tRNA(Gln) + tRNA(Gly) + 3 tRNA(His) + 8 tRNA(Ile) + 14 tRNA(Leu) + 9 tRNA(Lys) + 3 tRNA(Met) + 8 tRNA(Phe) + 8 tRNA(Pro) + 3 tRNA(Ser) + 6 tRNA(Thr) + tRNA(Trp) + 6 tRNA(Val) + 8 tRNA(Asp) + 11 tRNA (Glu) + PAS_chr3_0244_peptide  (cytoplasm)

15785. r_PAS_chr3_0252_peptide_translation
   1830 H2O + 915 ATP + 915 GTP + 22 L-Tyrosyl-tRNA(Tyr) + 18 L-Alanyl-tRNA(Ala) + 20 L-Arginyl-tRNA(Arg) + 27 L-Asparaginyl-tRNA(Asn) + 4 L-Cysteinyl-tRNA(Cys) + 12 L-Glutaminyl-tRNA(Gln) + 35 Glycyl-tRNA(Gly) + 16 L-Histidyl-tRNA(His) + 30 L-Isoleucyl-tRNA(Ile) + 57 L-Leucyl-tRNA(Leu) + 23 L-Lysine-tRNA (Lys) + 11 L-Methionyl-tRNA (Met) + 21 L-Phenylalanyl-tRNA(Phe) + 16 L-Prolyl-tRNA(Pro) + 30 L-Seryl-tRNA(Ser) + 26 L-Threonyl-tRNA(Thr) + 8 L-Tryptophanyl-tRNA(Trp) + 35 L-Valyl-tRNA(Val) + 27 L-Aspartyl-tRNA(Asp) + 19 L-Glutamyl-tRNA(Glu) → 1830 H+ + 1830 Phosphate + 915 ADP + 915 GDP + 22 tRNA(Tyr) + 18 tRNA(Ala) + 20 tRNA(Arg) + 27 tRNA(Asn) + 4 tRNA(Cys) + 12 tRNA(Gln) + 35 tRNA(Gly) + 16 tRNA(His) + 30 tRNA(Ile) + 57 tRNA(Leu) + 23 tRNA(Lys) + 11 tRNA(Met) + 21 tRNA(Phe) + 16 tRNA(Pro) + 30 tRNA(Ser) + 26 tRNA(Thr) + 8 tRNA(Trp) + 35 tRNA(Val) + 27 tRNA(Asp) + 19 tRNA (Glu) + PAS_chr3_0252_peptide  (cytoplasm)

15786. r_PAS_chr3_0253_peptide_translation
   2098 H2O + 1049 ATP + 1049 GTP + 15 L-Tyrosyl-tRNA(Tyr) + 35 L-Alanyl-tRNA(Ala) + 23 L-Arginyl-tRNA(Arg) + 28 L-Asparaginyl-tRNA(Asn) + 5 L-Cysteinyl-tRNA(Cys) + 17 L-Glutaminyl-tRNA(Gln) + 36 Glycyl-tRNA(Gly) + 16 L-Histidyl-tRNA(His) + 33 L-Isoleucyl-tRNA(Ile) + 46 L-Leucyl-tRNA(Leu) + 33 L-Lysine-tRNA (Lys) + 11 L-Methionyl-tRNA (Met) + 24 L-Phenylalanyl-tRNA(Phe) + 33 L-Prolyl-tRNA(Pro) + 35 L-Seryl-tRNA(Ser) + 27 L-Threonyl-tRNA(Thr) + 5 L-Tryptophanyl-tRNA(Trp) + 36 L-Valyl-tRNA(Val) + 33 L-Aspartyl-tRNA(Asp) + 33 L-Glutamyl-tRNA(Glu) → 2098 H+ + 2098 Phosphate + 1049 ADP + 1049 GDP + 15 tRNA(Tyr) + 35 tRNA(Ala) + 23 tRNA(Arg) + 28 tRNA(Asn) + 5 tRNA(Cys) + 17 tRNA(Gln) + 36 tRNA(Gly) + 16 tRNA(His) + 33 tRNA(Ile) + 46 tRNA(Leu) + 33 tRNA(Lys) + 11 tRNA(Met) + 24 tRNA(Phe) + 33 tRNA(Pro) + 35 tRNA(Ser) + 27 tRNA(Thr) + 5 tRNA(Trp) + 36 tRNA(Val) + 33 tRNA(Asp) + 33 tRNA (Glu) + PAS_chr3_0253_peptide  (cytoplasm)

15787. r_PAS_chr3_0255_peptide_translation
   1210 H2O + 605 ATP + 605 GTP + 8 L-Tyrosyl-tRNA(Tyr) + 28 L-Alanyl-tRNA(Ala) + 13 L-Arginyl-tRNA(Arg) + 15 L-Asparaginyl-tRNA(Asn) + 2 L-Cysteinyl-tRNA(Cys) + 8 L-Glutaminyl-tRNA(Gln) + 30 Glycyl-tRNA(Gly) + 2 L-Histidyl-tRNA(His) + 19 L-Isoleucyl-tRNA(Ile) + 32 L-Leucyl-tRNA(Leu) + 23 L-Lysine-tRNA (Lys) + 6 L-Methionyl-tRNA (Met) + 23 L-Phenylalanyl-tRNA(Phe) + 14 L-Prolyl-tRNA(Pro) + 22 L-Seryl-tRNA(Ser) + 20 L-Threonyl-tRNA(Thr) + 3 L-Tryptophanyl-tRNA(Trp) + 13 L-Valyl-tRNA(Val) + 10 L-Aspartyl-tRNA(Asp) + 11 L-Glutamyl-tRNA(Glu) → 1210 H+ + 1210 Phosphate + 605 ADP + 605 GDP + 8 tRNA(Tyr) + 28 tRNA(Ala) + 13 tRNA(Arg) + 15 tRNA(Asn) + 2 tRNA(Cys) + 8 tRNA(Gln) + 30 tRNA(Gly) + 2 tRNA(His) + 19 tRNA(Ile) + 32 tRNA(Leu) + 23 tRNA(Lys) + 6 tRNA(Met) + 23 tRNA(Phe) + 14 tRNA(Pro) + 22 tRNA(Ser) + 20 tRNA(Thr) + 3 tRNA(Trp) + 13 tRNA(Val) + 10 tRNA(Asp) + 11 tRNA (Glu) + PAS_chr3_0255_peptide  (cytoplasm)

15788. r_PAS_chr3_0257_peptide_translation
   1010 H2O + 505 ATP + 505 GTP + 5 L-Tyrosyl-tRNA(Tyr) + 17 L-Alanyl-tRNA(Ala) + 13 L-Arginyl-tRNA(Arg) + 7 L-Asparaginyl-tRNA(Asn) + 4 L-Cysteinyl-tRNA(Cys) + 14 L-Glutaminyl-tRNA(Gln) + 17 Glycyl-tRNA(Gly) + 5 L-Histidyl-tRNA(His) + 16 L-Isoleucyl-tRNA(Ile) + 25 L-Leucyl-tRNA(Leu) + 23 L-Lysine-tRNA (Lys) + 9 L-Methionyl-tRNA (Met) + 4 L-Phenylalanyl-tRNA(Phe) + 17 L-Prolyl-tRNA(Pro) + 12 L-Seryl-tRNA(Ser) + 10 L-Threonyl-tRNA(Thr) + 2 L-Tryptophanyl-tRNA(Trp) + 16 L-Valyl-tRNA(Val) + 17 L-Aspartyl-tRNA(Asp) + 19 L-Glutamyl-tRNA(Glu) → 1010 H+ + 1010 Phosphate + 505 ADP + 505 GDP + 5 tRNA(Tyr) + 17 tRNA(Ala) + 13 tRNA(Arg) + 7 tRNA(Asn) + 4 tRNA(Cys) + 14 tRNA(Gln) + 17 tRNA(Gly) + 5 tRNA(His) + 16 tRNA(Ile) + 25 tRNA(Leu) + 23 tRNA(Lys) + 9 tRNA(Met) + 4 tRNA(Phe) + 17 tRNA(Pro) + 12 tRNA(Ser) + 10 tRNA(Thr) + 2 tRNA(Trp) + 16 tRNA(Val) + 17 tRNA(Asp) + 19 tRNA (Glu) + PAS_chr3_0257_peptide  (cytoplasm)

15789. r_PAS_chr3_0262_peptide_translation
   814 H2O + 407 ATP + 407 GTP + 6 L-Tyrosyl-tRNA(Tyr) + 10 L-Alanyl-tRNA(Ala) + 13 L-Arginyl-tRNA(Arg) + 10 L-Asparaginyl-tRNA(Asn) + 3 L-Cysteinyl-tRNA(Cys) + 5 L-Glutaminyl-tRNA(Gln) + 13 Glycyl-tRNA(Gly) + 4 L-Histidyl-tRNA(His) + 13 L-Isoleucyl-tRNA(Ile) + 23 L-Leucyl-tRNA(Leu) + 12 L-Lysine-tRNA (Lys) + 6 L-Methionyl-tRNA (Met) + 7 L-Phenylalanyl-tRNA(Phe) + 10 L-Prolyl-tRNA(Pro) + 11 L-Seryl-tRNA(Ser) + 11 L-Threonyl-tRNA(Thr) + 4 L-Tryptophanyl-tRNA(Trp) + 15 L-Valyl-tRNA(Val) + 13 L-Aspartyl-tRNA(Asp) + 14 L-Glutamyl-tRNA(Glu) → 814 H+ + 814 Phosphate + 407 ADP + 407 GDP + 6 tRNA(Tyr) + 10 tRNA(Ala) + 13 tRNA(Arg) + 10 tRNA(Asn) + 3 tRNA(Cys) + 5 tRNA(Gln) + 13 tRNA(Gly) + 4 tRNA(His) + 13 tRNA(Ile) + 23 tRNA(Leu) + 12 tRNA(Lys) + 6 tRNA(Met) + 7 tRNA(Phe) + 10 tRNA(Pro) + 11 tRNA(Ser) + 11 tRNA(Thr) + 4 tRNA(Trp) + 15 tRNA(Val) + 13 tRNA(Asp) + 14 tRNA (Glu) + PAS_chr3_0262_peptide  (cytoplasm)